Catabacter (bioasp/seed2lp): Cell Envelope Biosynthesis
Organism: Christensenella hongkongensis
113 reactions and 40 genes.
The model file names no subsystems; reactions are grouped by the subsystem or pathway that their identifiers have in BiGG, VMH, KEGG or MetaCyc, so a group may be only a fragment of its pathway.

1. 3-oxoacyl-[acyl-carrier-protein] reductase (n-C4:0), EC 1.1.1.100
   Acetoacetyl-ACP + H+ + NADPH <=> (3R)-3-Hydroxyacyl-[acyl-carrier protein] + NADP+  (cytosol)
   Genes: WP_046443791.1 or WP_046444095.1 or WP_046444171.1 or WP_082103440.1

2. 3-hydroxyacyl-[acyl-carrier-protein] dehydratase (n-C4:0), EC 4.2.1.58
   (3R)-3-Hydroxyacyl-[acyl-carrier protein] => But-2-enoyl-[acyl-carrier protein] + H2O  (cytosol)
   Genes: WP_046444098.1

3. Enoyl-[acyl-carrier-protein] reductase (NADPH) (n-C4:0), EC 2.3.1.86
   But-2-enoyl-[acyl-carrier protein] + H+ + NADPH => Butyryl-ACP (n-C4:0ACP) + NADP+  (cytosol)

4. 3-oxoacyl-[acyl-carrier-protein] synthase (n-C6:0), EC 2.3.1.86
   Butyryl-ACP (n-C4:0ACP) + H+ + Malonyl-[acyl-carrier protein] => 3-Oxohexanoyl-[acyl-carrier protein] + Acyl carrier protein + CO2  (cytosol)
   Genes: WP_046444092.1 or WP_046444096.1

5. 3-oxoacyl-[acyl-carrier-protein] reductase (n-C6:0), EC 2.3.1.86
   3-Oxohexanoyl-[acyl-carrier protein] + H+ + NADPH <=> (R)-3-Hydroxyhexanoyl-[acyl-carrier protein] + NADP+  (cytosol)
   Genes: WP_046443791.1 or WP_046444095.1 or WP_046444171.1 or WP_082103440.1

6. 3-hydroxyacyl-[acyl-carrier-protein] dehydratase (n-C6:0), EC 4.2.1.59
   (R)-3-Hydroxyhexanoyl-[acyl-carrier protein] => H2O + Trans-Hex-2-enoyl-[acyl-carrier protein]  (cytosol)
   Genes: WP_046444098.1

7. Enoyl-[acyl-carrier-protein] reductase (NADH) (n-C6:0), EC 2.3.1.-
   H+ + NADH + Trans-Hex-2-enoyl-[acyl-carrier protein] => Hexanoyl-ACP (n-C6:0ACP) + NAD+  (cytosol)

8. 3-oxoacyl-[acyl-carrier-protein] synthase (n-C8:0), EC 2.3.1.86
   H+ + Hexanoyl-ACP (n-C6:0ACP) + Malonyl-[acyl-carrier protein] => 3-Oxooctanoyl-[acyl-carrier protein] + Acyl carrier protein + CO2  (cytosol)
   Genes: WP_046444092.1 or WP_046444096.1

9. 3-oxoacyl-[acyl-carrier-protein] reductase (n-C8:0), EC 2.3.1.86
   3-Oxooctanoyl-[acyl-carrier protein] + H+ + NADPH <=> (R)-3-Hydroxyoctanoyl-[acyl-carrier protein] + NADP+  (cytosol)
   Genes: WP_046443791.1 or WP_046444095.1 or WP_046444171.1 or WP_082103440.1

10. 3-hydroxyacyl-[acyl-carrier-protein] dehydratase (n-C8:0), EC 4.2.1.59
   (R)-3-Hydroxyoctanoyl-[acyl-carrier protein] => H2O + Trans-Oct-2-enoyl-[acyl-carrier protein]  (cytosol)
   Genes: WP_046444098.1

11. Enoyl-[acyl-carrier-protein] reductase (NADPH) (n-C8:0), EC 2.3.1.86
   H+ + NADPH + Trans-Oct-2-enoyl-[acyl-carrier protein] => NADP+ + Octanoyl-ACP (n-C8:0ACP)  (cytosol)

12. 3-oxoacyl-[acyl-carrier-protein] synthase (n-C10:0), EC 2.3.1.86
   H+ + Malonyl-[acyl-carrier protein] + Octanoyl-ACP (n-C8:0ACP) => 3-Oxodecanoyl-[acyl-carrier protein] + Acyl carrier protein + CO2  (cytosol)
   Genes: WP_046444092.1 or WP_046444096.1

13. 3-oxoacyl-[acyl-carrier-protein] reductase (n-C10:0), EC 2.3.1.86
   3-Oxodecanoyl-[acyl-carrier protein] + H+ + NADPH <=> (R)-3-Hydroxydecanoyl-[acyl-carrier protein] + NADP+  (cytosol)
   Genes: WP_046443791.1 or WP_046444095.1 or WP_046444171.1 or WP_082103440.1

14. 3-hydroxyacyl-[acyl-carrier-protein] dehydratase (n-C10:0), EC 4.2.1.59
   (R)-3-Hydroxydecanoyl-[acyl-carrier protein] => H2O + Trans-Dec-2-enoyl-[acyl-carrier protein]  (cytosol)
   Genes: WP_046444098.1

15. Trans-2-decenoyl-ACP isomerase
   Trans-Dec-2-enoyl-[acyl-carrier protein] <=> Cis-dec-3-enoyl-[acyl-carrier protein] (n-C10:1)  (cytosol)

16. 3-oxoacyl-[acyl-carrier-protein] synthase (n-C12:1), EC 2.3.1.41
   Cis-dec-3-enoyl-[acyl-carrier protein] (n-C10:1) + H+ + Malonyl-[acyl-carrier protein] => 3-oxo-cis-dodec-5-enoyl-[acyl-carrier protein] + Acyl carrier protein + CO2  (cytosol)
   Genes: WP_046444092.1 or WP_046444096.1

17. 3-oxoacyl-[acyl-carrier-protein] reductase (n-C12:1), EC 1.1.1.100
   3-oxo-cis-dodec-5-enoyl-[acyl-carrier protein] + H+ + NADPH => (R)-3-hydroxy-cis-dodec-5-enoyl-[acyl-carrier protein] + NADP+  (cytosol)
   Genes: WP_046443791.1 or WP_046444095.1 or WP_046444171.1 or WP_082103440.1

18. 3-hydroxyacyl-[acyl-carrier-protein] dehydratase (n-C12:1), EC 4.2.1.61
   (R)-3-hydroxy-cis-dodec-5-enoyl-[acyl-carrier protein] => H2O + Trans-3-cis-5-dodecenoyl-[acyl-carrier protein]  (cytosol)
   Genes: WP_046444098.1

19. Enoyl-[acyl-carrier-protein] reductase (NADH) (n-C12:1), EC 1.3.1.9
   H+ + NADH + Trans-3-cis-5-dodecenoyl-[acyl-carrier protein] => Cis-dodec-5-enoyl-[acyl-carrier protein] (n-C12:1) + NAD+  (cytosol)

20. 3-oxoacyl-[acyl-carrier-protein] synthase (n-C14:1), EC 2.3.1.41
   Cis-dodec-5-enoyl-[acyl-carrier protein] (n-C12:1) + H+ + Malonyl-[acyl-carrier protein] => 3-oxo-cis-myristol-7-eoyl-[acyl-carrier protein] + Acyl carrier protein + CO2  (cytosol)
   Genes: WP_046444092.1 or WP_046444096.1

21. 3-oxoacyl-[acyl-carrier-protein] reductase (n-C14:1), EC 1.1.1.100
   3-oxo-cis-myristol-7-eoyl-[acyl-carrier protein] + H+ + NADPH => (R)-3-hydroxy-cis-myristol-7-eoyl-[acyl-carrier protein] + NADP+  (cytosol)
   Genes: WP_046443791.1 or WP_046444095.1 or WP_046444171.1 or WP_082103440.1

22. 3-hydroxyacyl-[acyl-carrier-protein] dehydratase (n-C14:1), EC 4.2.1.61
   (R)-3-hydroxy-cis-myristol-7-eoyl-[acyl-carrier protein] => H2O + Trans-3-cis-7-myristoleoyl-[acyl-carrier protein]  (cytosol)
   Genes: WP_046444098.1

23. Enoyl-[acyl-carrier-protein] reductase (NADH) (n-C14:1), EC 1.3.1.9
   H+ + NADH + Trans-3-cis-7-myristoleoyl-[acyl-carrier protein] => NAD+ + Cis-tetradec-7-enoyl-[acyl-carrier protein] (n-C14:1)  (cytosol)

24. 3-oxoacyl-[acyl-carrier-protein] synthase (n-C16:1), EC 2.3.1.41
   H+ + Malonyl-[acyl-carrier protein] + Cis-tetradec-7-enoyl-[acyl-carrier protein] (n-C14:1) => 3-oxo-cis-palm-9-eoyl-[acyl-carrier protein] + Acyl carrier protein + CO2  (cytosol)
   Genes: WP_046444092.1 or WP_046444096.1

25. 3-oxoacyl-[acyl-carrier-protein] reductase (n-C16:1), EC 1.1.1.100
   3-oxo-cis-palm-9-eoyl-[acyl-carrier protein] + H+ + NADPH => (R)-3-hydroxy-cis-palm-9-eoyl-[acyl-carrier protein] + NADP+  (cytosol)
   Genes: WP_046443791.1 or WP_046444095.1 or WP_046444171.1 or WP_082103440.1

26. 3-hydroxyacyl-[acyl-carrier-protein] dehydratase (n-C16:1), EC 4.2.1.61
   (R)-3-hydroxy-cis-palm-9-eoyl-[acyl-carrier protein] => H2O + Trans-3-cis-9-palmitoleoyl-[acyl-carrier protein]  (cytosol)
   Genes: WP_046444098.1

27. Enoyl-[acyl-carrier-protein] reductase (NADPH) (n-C16:1), EC 1.3.1.10
   H+ + NADPH + Trans-3-cis-9-palmitoleoyl-[acyl-carrier protein] => Cis-hexadec-9-enoyl-[acyl-carrier protein] (n-C16:1) + NADP+  (cytosol)

28. 3-oxoacyl-[acyl-carrier-protein] synthase (n-C18:1), EC 2.3.1.179
   H+ + Cis-hexadec-9-enoyl-[acyl-carrier protein] (n-C16:1) + Malonyl-[acyl-carrier protein] => 3-oxo-cis-vacc-11-enoyl-[acyl-carrier protein] + Acyl carrier protein + CO2  (cytosol)
   Genes: WP_046444092.1 or WP_046444096.1

29. 3-oxoacyl-[acyl-carrier-protein] reductase (n-C18:1), EC 1.1.1.100
   3-oxo-cis-vacc-11-enoyl-[acyl-carrier protein] + H+ + NADPH => (R)-3-hydroxy-cis-vacc-11-enoyl-[acyl-carrier protein] + NADP+  (cytosol)
   Genes: WP_046443791.1 or WP_046444095.1 or WP_046444171.1 or WP_082103440.1

30. 3-hydroxyacyl-[acyl-carrier-protein] dehydratase (n-C18:1), EC 4.2.1.61
   (R)-3-hydroxy-cis-vacc-11-enoyl-[acyl-carrier protein] => H2O + Trans-3-cis-11-vacceoyl-[acyl-carrier protein]  (cytosol)
   Genes: WP_046444098.1

31. Enoyl-[acyl-carrier-protein] reductase (NADH) (n-C18:1), EC 1.3.1.9
   H+ + NADH + Trans-3-cis-11-vacceoyl-[acyl-carrier protein] => NAD+ + Cis-octadec-11-enoyl-[acyl-carrier protein] (n-C18:1)  (cytosol)

32. Acyl-[acyl-carrier-protein] synthetase (n-C14:0), EC 6.2.1.20
   Acyl carrier protein + ATP + Tetradecanoate (n-C14:0) => AMP + Myristoyl-ACP (n-C14:0ACP) + Diphosphate  (cytosol)
   Genes: WP_046443622.1

33. 3-oxoacyl-[acyl-carrier-protein] synthase (n-C16:0), EC 2.3.1.86
   H+ + Malonyl-[acyl-carrier protein] + Myristoyl-ACP (n-C14:0ACP) => 3-Oxohexadecanoyl-[acyl-carrier protein] + Acyl carrier protein + CO2  (cytosol)
   Genes: WP_046444092.1 or WP_046444096.1

34. 3-oxoacyl-[acyl-carrier-protein] reductase (n-C16:0), EC 2.3.1.86
   3-Oxohexadecanoyl-[acyl-carrier protein] + H+ + NADPH <=> R-3-hydroxypalmitoyl-[acyl-carrier protein] + NADP+  (cytosol)
   Genes: WP_046443791.1 or WP_046444095.1 or WP_046444171.1 or WP_082103440.1

35. 3-hydroxyacyl-[acyl-carrier-protein] dehydratase (n-C16:0), EC 4.2.1.59
   R-3-hydroxypalmitoyl-[acyl-carrier protein] => H2O + Trans-Hexadec-2-enoyl-[acyl-carrier protein]  (cytosol)
   Genes: WP_046444098.1

36. Enoyl-[acyl-carrier-protein] reductase (NADPH) (n-C16:0), EC 1.3.1.10
   H+ + NADPH + Trans-Hexadec-2-enoyl-[acyl-carrier protein] => NADP+ + Palmitoyl-ACP (n-C16:0ACP)  (cytosol)

37. 3-oxoacyl-[acyl-carrier-protein] synthase (n-C18:0), EC 2.3.1.41
   H+ + Malonyl-[acyl-carrier protein] + Palmitoyl-ACP (n-C16:0ACP) => 3-Oxooctadecanoyl-[acyl-carrier protein] + Acyl carrier protein + CO2  (cytosol)
   Genes: WP_046444092.1 or WP_046444096.1

38. 3-oxoacyl-[acyl-carrier-protein] reductase (n-C18:0), EC 1.1.1.100
   3-Oxooctadecanoyl-[acyl-carrier protein] + H+ + NADPH <=> (R)-3-Hydroxyoctadecanoyl-[acyl-carrier protein] + NADP+  (cytosol)
   Genes: WP_046443791.1 or WP_046444095.1 or WP_046444171.1 or WP_082103440.1

39. 3-hydroxyacyl-[acyl-carrier-protein] dehydratase (n-C18:0), EC 4.2.1.61
   (R)-3-Hydroxyoctadecanoyl-[acyl-carrier protein] => H2O + Trans-octadec-2-enoyl-[acyl-carrier protein]  (cytosol)
   Genes: WP_046444098.1

40. Enoyl-[acyl-carrier-protein] reductase (NADPH) (n-C18:0), EC 1.3.1.10
   H+ + NADPH + Trans-octadec-2-enoyl-[acyl-carrier protein] => NADP+ + Octadecanoyl-ACP (n-C18:0ACP)  (cytosol)

41. Acyl-[acyl-carrier-protein] synthetase  (n-C14:1), EC 6.2.1.20
   Acyl carrier protein + ATP + Tetradecenoate (n-C14:1) => AMP + Diphosphate + Cis-tetradec-7-enoyl-[acyl-carrier protein] (n-C14:1)  (cytosol)
   Genes: WP_046443622.1

42. Fatty-acyl-ACP hydrolase, EC 3.1.2.14
   H2O + Cis-tetradec-7-enoyl-[acyl-carrier protein] (n-C14:1) => Acyl carrier protein + H+ + Tetradecenoate (n-C14:1)  (cytosol)

43. Acyl-[acyl-carrier-protein] synthetase  (n-C16:0), EC 6.2.1.20
   Acyl carrier protein + ATP + Hexadecanoate (n-C16:0) => AMP + Palmitoyl-ACP (n-C16:0ACP) + Diphosphate  (cytosol)
   Genes: WP_046443622.1

44. Acyl-[acyl-carrier-protein] synthetase  (n-C16:1)
   Acyl carrier protein + ATP + Hexadecenoate (n-C16:1) => AMP + Cis-hexadec-9-enoyl-[acyl-carrier protein] (n-C16:1) + Diphosphate  (cytosol)
   Genes: WP_046443622.1

45. Acyl-[acyl-carrier-protein] synthetase  (n-C18:1)
   Acyl carrier protein + ATP + Octadecenoate (n-C18:1) => AMP + Cis-octadec-11-enoyl-[acyl-carrier protein] (n-C18:1) + Diphosphate  (cytosol)
   Genes: WP_046443622.1

46. Acyl-[acyl-carrier-protein] synthetase  (n-C18:0), EC 6.2.1.20
   Acyl carrier protein + ATP + Octadecanoate (n-C18:0) => AMP + Octadecanoyl-ACP (n-C18:0ACP) + Diphosphate  (cytosol)
   Genes: WP_046443622.1

47. Acyl-[acyl-carrier-protein] synthetase  (n-C12:0), EC 6.2.1.
   Acyl carrier protein + ATP + Dodecanoate (n-C12:0) => AMP + Dodecanoyl-ACP (n-C12:0ACP) + Diphosphate  (cytosol)
   Genes: WP_046443622.1

48. 3-oxoacyl-[acyl-carrier-protein] synthase (n-C14:0), EC 2.3.1.86
   Dodecanoyl-ACP (n-C12:0ACP) + H+ + Malonyl-[acyl-carrier protein] => 3-Oxotetradecanoyl-[acyl-carrier protein] + Acyl carrier protein + CO2  (cytosol)
   Genes: WP_046444092.1 or WP_046444096.1

49. 3-oxoacyl-[acyl-carrier-protein] reductase (n-C14:0), EC 2.3.1.86
   3-Oxotetradecanoyl-[acyl-carrier protein] + H+ + NADPH <=> (R)-3-Hydroxytetradecanoyl-[acyl-carrier protein] + NADP+  (cytosol)
   Genes: WP_046443791.1 or WP_046444095.1 or WP_046444171.1 or WP_082103440.1

50. 3-hydroxyacyl-[acyl-carrier-protein] dehydratase (n-C14:0), EC 4.2.1.59
   (R)-3-Hydroxytetradecanoyl-[acyl-carrier protein] => H2O + Trans-Tetradec-2-enoyl-[acyl-carrier protein]  (cytosol)
   Genes: WP_046444098.1

51. Enoyl-[acyl-carrier-protein] reductase (NADPH) (n-C14:0), EC 2.3.1.86
   H+ + NADPH + Trans-Tetradec-2-enoyl-[acyl-carrier protein] => Myristoyl-ACP (n-C14:0ACP) + NADP+  (cytosol)

52. Acyl-[acyl-carrier-protein] synthetase  (n-C8:0), EC 6.2.1.
   Acyl carrier protein + ATP + Octanoate (n-C8:0) => AMP + Octanoyl-ACP (n-C8:0ACP) + Diphosphate  (cytosol)
   Genes: WP_046443622.1

53. Fatty-acyl-ACP hydrolase, EC 3.1.2.21
   H2O + Octanoyl-ACP (n-C8:0ACP) => Acyl carrier protein + H+ + Octanoate (n-C8:0)  (cytosol)

54. 3-oxoacyl-[acyl-carrier-protein] synthase (n-C12:0), EC 2.3.1.86
   Decanoyl-ACP (n-C10:0ACP) + H+ + Malonyl-[acyl-carrier protein] => 3-Oxododecanoyl-[acyl-carrier protein] + Acyl carrier protein + CO2  (cytosol)
   Genes: WP_046444092.1 or WP_046444096.1

55. 3-oxoacyl-[acyl-carrier-protein] reductase (n-C12:0), EC 2.3.1.86
   3-Oxododecanoyl-[acyl-carrier protein] + H+ + NADPH <=> (R)-3-Hydroxydodecanoyl-[acyl-carrier protein] + NADP+  (cytosol)
   Genes: WP_046443791.1 or WP_046444095.1 or WP_046444171.1 or WP_082103440.1

56. 3-hydroxyacyl-[acyl-carrier-protein] dehydratase (n-C12:0), EC 4.2.1.59
   (R)-3-Hydroxydodecanoyl-[acyl-carrier protein] => H2O + Trans-Dodec-2-enoyl-[acyl-carrier protein]  (cytosol)
   Genes: WP_046444098.1

57. Enoyl-[acyl-carrier-protein] reductase (NADH) (n-C12:0), EC 2.3.1.-
   H+ + NADH + Trans-Dodec-2-enoyl-[acyl-carrier protein] => Dodecanoyl-ACP (n-C12:0ACP) + NAD+  (cytosol)

58. D-alanine-D-alanine ligase (reversible), EC 6.3.2.4
   2 D-Alanine + ATP <=> ADP + D-Alanyl-D-alanine + H+ + Phosphate  (cytosol)
   Genes: WP_046442506.1

59. UDP-N-acetylmuramoyl-L-alanyl-D-glutamyl-meso-2,6-diaminopimeloyl-D-alanyl-D-alanine synthetase, EC 6.3.2.10
   D-Alanyl-D-alanine + ATP + UDP-N-acetylmuramoyl-L-alanyl-D-gamma-glutamyl-meso-2,6-diaminopimelate => ADP + H+ + Phosphate + UDP-N-acetylmuramoyl-L-alanyl-D-glutamyl-meso-2,6-diaminopimeloyl-D-alanyl-D-alanine  (cytosol)
   Genes: WP_046442505.1

60. Phospho-N-acetylmuramoyl-pentapeptide-transferase (meso-2,6-diaminopimelate), EC 2.7.8.13
   Undecaprenyl phosphate + UDP-N-acetylmuramoyl-L-alanyl-D-glutamyl-meso-2,6-diaminopimeloyl-D-alanyl-D-alanine => Undecaprenyl-diphospho-N-acetylmuramoyl-L-alanyl-D-glutamyl-meso-2,6-diaminopimeloyl-D-alanyl-D-alanine + UMP  (cytosol)
   Genes: WP_046442103.1

61. UDP-N-acetylglucosamine-N-acetylmuramyl-(pentapeptide)pyrophosphoryl-undecaprenol N-acetylglucosamine transferase, EC 2.4.1.227
   UDP-N-acetyl-D-glucosamine + Undecaprenyl-diphospho-N-acetylmuramoyl-L-alanyl-D-glutamyl-meso-2,6-diaminopimeloyl-D-alanyl-D-alanine => H+ + Undecaprenyl-diphospho-N-acetylmuramoyl-(N-acetylglucosamine)-L-ala-D-glu-meso-2,6-diaminopimeloyl-D-ala-D-ala + UDP  (cytosol)
   Genes: WP_046444488.1 or WP_046444489.1

62. Ethanolamine ammonia-lyase, EC 4.3.1.7
   Ethanolamine => Acetaldehyde + Ammonium  (cytosol)

63. Fatty-acid-CoA ligase (decanoate transport via vectoral Co-A coupling)
   ATP [cytosol] + CoA [cytosol] + Decanoate (n-C10:0) [periplasm] + H+ [periplasm] => AMP [cytosol] + Decanoyl-CoA (n-C10:0CoA) [cytosol] + H+ [cytosol] + Diphosphate [cytosol]
   Genes: WP_046444011.1 or WP_046444391.1

64. Fatty-acid-CoA thioesterase (decanoate), EC 3.1.2.2
   Decanoyl-CoA (n-C10:0CoA) + H2O => CoA + Decanoate (n-C10:0) + H+  (cytosol)

65. Fatty-acid-CoA ligase (dodecanoate transport via vectoral Co-A coupling)
   ATP [cytosol] + CoA [cytosol] + Dodecanoate (n-C12:0) [periplasm] + H+ [periplasm] => AMP [cytosol] + Dodecanoyl-CoA (n-C12:0CoA) [cytosol] + H+ [cytosol] + Diphosphate [cytosol]
   Genes: WP_046444011.1 or WP_046444391.1

66. Fatty-acid-CoA ligase (tetradecanoate transport via vectoral Co-A coupling)
   ATP [cytosol] + CoA [cytosol] + H+ [periplasm] + Tetradecanoate (n-C14:0) [periplasm] => AMP [cytosol] + H+ [cytosol] + Diphosphate [cytosol] + Tetradecanoyl-CoA (n-C14:0CoA) [cytosol]
   Genes: WP_046444011.1 or WP_046444391.1

67. Fatty-acid-CoA thioesterase (tetradecanoate), EC 3.1.2.2
   H2O + Tetradecanoyl-CoA (n-C14:0CoA) => CoA + H+ + Tetradecanoate (n-C14:0)  (cytosol)
   Genes: WP_046443778.1

68. Fatty-acid-CoA ligase (tetradecenoate transport via vectoral Co-A coupling)
   ATP [cytosol] + CoA [cytosol] + H+ [periplasm] + Tetradecenoate (n-C14:1) [periplasm] => AMP [cytosol] + H+ [cytosol] + Diphosphate [cytosol] + Tetradecenoyl-CoA (n-C14:1CoA) [cytosol]
   Genes: WP_046444011.1 or WP_046444391.1

69. Fatty-acid-CoA thioesterase (tetradecenoate)
   H2O + Tetradecenoyl-CoA (n-C14:1CoA) => CoA + H+ + Tetradecenoate (n-C14:1)  (cytosol)

70. Fatty-acid-CoA ligase (hexadecanoate transport via vectoral Co-A coupling)
   ATP [cytosol] + CoA [cytosol] + H+ [periplasm] + Hexadecanoate (n-C16:0) [periplasm] => AMP [cytosol] + H+ [cytosol] + Palmitoyl-CoA (n-C16:0CoA) [cytosol] + Diphosphate [cytosol]
   Genes: WP_046444011.1 or WP_046444391.1

71. Fatty-acid-CoA thioesterase (hexadecanoate), EC 3.1.2.22
   H2O + Palmitoyl-CoA (n-C16:0CoA) => CoA + H+ + Hexadecanoate (n-C16:0)  (cytosol)
   Genes: WP_046443778.1

72. Fatty-acid-CoA ligase (hexadecenoate transport via vectoral Co-A coupling)
   ATP [cytosol] + CoA [cytosol] + H+ [periplasm] + Hexadecenoate (n-C16:1) [periplasm] => AMP [cytosol] + H+ [cytosol] + Hexadecenoyl-CoA (n-C16:1CoA) [cytosol] + Diphosphate [cytosol]
   Genes: WP_046444011.1 or WP_046444391.1

73. Fatty-acid-CoA thioesterase (hexadecenoate)
   H2O + Hexadecenoyl-CoA (n-C16:1CoA) => CoA + H+ + Hexadecenoate (n-C16:1)  (cytosol)
   Genes: WP_046443778.1

74. Fatty-acid-CoA ligase (octadecanoate transport via vectoral Co-A coupling)
   ATP [cytosol] + CoA [cytosol] + H+ [periplasm] + Octadecanoate (n-C18:0) [periplasm] => AMP [cytosol] + H+ [cytosol] + Diphosphate [cytosol] + Stearoyl-CoA (n-C18:0CoA) [cytosol]
   Genes: WP_046444011.1 or WP_046444391.1

75. Fatty-acid-CoA ligase (octadecenoate transport via vectoral Co-A coupling)
   ATP [cytosol] + CoA [cytosol] + H+ [periplasm] + Octadecenoate (n-C18:1) [periplasm] => AMP [cytosol] + H+ [cytosol] + Octadecenoyl-CoA (n-C18:1CoA) [cytosol] + Diphosphate [cytosol]
   Genes: WP_046444011.1 or WP_046444391.1

76. Fatty-acid-CoA thioesterase (octadecenoate)
   H2O + Octadecenoyl-CoA (n-C18:1CoA) => CoA + H+ + Octadecenoate (n-C18:1)  (cytosol)

77. Fatty-acid-CoA ligase (hexanoate transport via vectoral Co-A coupling)
   ATP [cytosol] + CoA [cytosol] + H+ [periplasm] + Hexanoate (n-C6:0) [periplasm] => AMP [cytosol] + H+ [cytosol] + Hexanoyl-CoA (n-C6:0CoA) [cytosol] + Diphosphate [cytosol]
   Genes: WP_046444011.1 or WP_046444391.1

78. Fatty-acid-CoA ligase (octanoate transport via vectoral Co-A coupling)
   ATP [cytosol] + CoA [cytosol] + H+ [periplasm] + Octanoate (n-C8:0) [periplasm] => AMP [cytosol] + H+ [cytosol] + Octanoyl-CoA (n-C8:0CoA) [cytosol] + Diphosphate [cytosol]
   Genes: WP_046444011.1 or WP_046444391.1

79. Fatty-acid-CoA thioesterase (octanoate)
   H2O + Octanoyl-CoA (n-C8:0CoA) => CoA + H+ + Octanoate (n-C8:0)  (cytosol)

80. Glucosamine-1-phosphate N-acetyltransferase, EC 2.3.1.157
   Acetyl-CoA + D-Glucosamine 1-phosphate => N-Acetyl-D-glucosamine 1-phosphate + CoA + H+  (cytosol)
   Genes: WP_046442690.1 or WP_046443078.1

81. UDP-N-acetylglucosamine diphosphorylase, EC 2.7.7.23
   N-Acetyl-D-glucosamine 1-phosphate + H+ + UTP => Diphosphate + UDP-N-acetyl-D-glucosamine  (cytosol)
   Genes: WP_046442690.1 or WP_046443078.1

82. UDP-N-acetylglucosamine 1-carboxyvinyltransferase, EC 2.5.1.7
   Phosphoenolpyruvate + UDP-N-acetyl-D-glucosamine => Phosphate + UDP-N-acetyl-3-O-(1-carboxyvinyl)-D-glucosamine  (cytosol)
   Genes: WP_046442238.1

83. UDP-N-acetylenolpyruvoylglucosamine reductase, EC 1.3.1.98
   H+ + NADPH + UDP-N-acetyl-3-O-(1-carboxyvinyl)-D-glucosamine => NADP+ + UDP-N-acetylmuramate  (cytosol)
   Genes: WP_046442793.1

84. UDP-N-acetylmuramoyl-L-alanine synthetase, EC 6.3.2.8
   L-Alanine + ATP + UDP-N-acetylmuramate => ADP + H+ + Phosphate + UDP-N-acetylmuramoyl-L-alanine  (cytosol)
   Genes: WP_046444588.1

85. UDP-N-acetylmuramoyl-L-alanyl-D-glutamate synthetase, EC 6.3.2.9
   ATP + D-Glutamate + UDP-N-acetylmuramoyl-L-alanine => ADP + H+ + Phosphate + UDP-N-acetylmuramoyl-L-alanyl-D-glutamate  (cytosol)
   Genes: WP_046442102.1

86. UDP-N-acetylmuramoyl-L-alanyl-D-glutamyl-meso-2,6-diaminopimelate synthetase, EC 6.3.2.13
   Meso-2,6-Diaminoheptanedioate + ATP + UDP-N-acetylmuramoyl-L-alanyl-D-glutamate => ADP + H+ + Phosphate + UDP-N-acetylmuramoyl-L-alanyl-D-gamma-glutamyl-meso-2,6-diaminopimelate  (cytosol)
   Genes: WP_046442105.1

87. Alpha-D-glucose cytidylyltransferase, EC 2.7.7.33
   CTP + D-Glucose 1-phosphate + H+ <=> Diphosphate + CDP-glucose  (cytosol)

88. CDP glucose 4 6 dehydratase, EC 4.2.1.45
   CDP-glucose => H2O + CDP-4-dehydro-6-deoxy-D-glucose  (cytosol)

89. CDP 4 dehydro 6 deoxyglucose reductase
   H+ + NADH + CDP-4-dehydro-6-deoxy-D-glucose => H2O + NAD+ + CDP-4-dehydro-3-6-dideoxy-D-glucose  (cytosol)

90. CDP abequose synthase
   H+ + NADH + CDP-4-dehydro-3-6-dideoxy-D-glucose => NAD+ + CDP-abequose  (cytosol)

91. Abequosyl transferase
   CDP-abequose + Undecaprenyl diphosphate galactose-rhamnose-mannose => CDP + H+ + Undecaprenyl diphosphate galactose-rhamnose-mannose-abequose  (cytosol)

92. O-antigen Acetyl-Transferase
   Acetyl-CoA + Undecaprenyl diphosphate galactose-rhamnose-mannose-abequose => CoA + Undecaprenyl diphosphate galactose-rhamnose-mannose-abequose-acetyl  (cytosol)

93. Glucose-1-phosphate thymidylyltransferase, EC 2.7.7.24
   DTTP + D-Glucose 1-phosphate + H+ => DTDPglucose + Diphosphate  (cytosol)
   Genes: WP_046443524.1 or WP_046444238.1

94. DTDPglucose 4,6-dehydratase, EC 4.2.1.46
   DTDPglucose => DTDP-4-dehydro-6-deoxy-D-glucose + H2O  (cytosol)
   Genes: WP_046443526.1 or WP_046444239.1

95. DTDP-4-dehydrorhamnose 3,5-epimerase, EC 5.1.3.13
   DTDP-4-dehydro-6-deoxy-D-glucose => DTDP-4-dehydro-6-deoxy-L-mannose  (cytosol)
   Genes: WP_046443525.1

96. DTDP-4-dehydrorhamnose reductase, EC 1.1.1.133
   DTDP-4-dehydro-6-deoxy-L-mannose + H+ + NADPH => DTDP-L-rhamnose + NADP+  (cytosol)
   Genes: WP_046443527.1

97. Rhamnosyl transferase
   DTDP-L-rhamnose + Undecaprenyl diphosphate galactose => DTDP + H+ + Undecaprenyl diphosphate galactose-rhamnose  (cytosol)

98. Mannosyl transferase
   GDP-D-mannose + Undecaprenyl diphosphate galactose-rhamnose => GDP + H+ + Undecaprenyl diphosphate galactose-rhamnose-mannose  (cytosol)

99. UTP-glucose-1-phosphate uridylyltransferase (irreversible), EC 2.7.7.9
   D-Glucose 1-phosphate + H+ + UTP => Diphosphate + UDPglucose  (cytosol)
   Genes: WP_046443064.1 or WP_046443078.1

100. UDPglucose 6-dehydrogenase, EC 1.1.1.22
   H2O + 2 NAD+ + UDPglucose => 3 H+ + 2 NADH + UDP-D-glucuronate  (cytosol)
   Genes: WP_046444252.1

101. Glutamine-fructose-6-phosphate transaminase, EC 2.6.1.16
   D-Fructose 6-phosphate + L-Glutamine => D-Glucosamine 6-phosphate + L-Glutamate  (cytosol)
   Genes: WP_046444775.1

102. Phosphoglucosamine mutase, EC 5.4.2.10
   D-Glucosamine 1-phosphate <=> D-Glucosamine 6-phosphate  (cytosol)
   Genes: WP_046444064.1

103. Glutamate racemase, EC 5.1.1.3
   D-Glutamate <=> L-Glutamate  (cytosol)
   Genes: WP_082103327.1

104. Mannose-1-phosphate guanylyltransferase (GDP), EC 2.7.7.22
   GDP + H+ + D-Mannose 1-phosphate => GDP-D-mannose + Phosphate  (cytosol)
   Genes: WP_046443078.1 or WP_046444242.1 or WP_046444256.1

105. GDP-mannose mannosyl hydrolase
   GDP-D-mannose + H2O => GDP + H+ + D-Mannose  (cytosol)

106. Murein polymerizing transglycosylase
   2 Undecaprenyl-diphospho-N-acetylmuramoyl-(N-acetylglucosamine)-L-ala-D-glu-meso-2,6-diaminopimeloyl-D-ala-D-ala => 2 H+ + Two linked disacharide pentapeptide murein units (uncrosslinked, middle of chain) + 2 Undecaprenyl diphosphate  (extracellular space)
   Genes: WP_046443573.1

107. Murein crosslinking transpeptidase 1A:(A2pm->D-ala) (periplasm)
   Two linked disacharide pentapeptide murein units (uncrosslinked, middle of chain) => D-Alanine + Two disacharide linked murein units, pentapeptide crosslinked tetrapeptide (A2pm->D-ala) (middle of chain)  (extracellular space)
   Genes: WP_046442425.1 or WP_046443573.1

108. Murein crosslinking transpeptidase 1B:(A2pm->A2pm) (periplasm)
   Two linked disacharide pentapeptide murein units (uncrosslinked, middle of chain) => D-Alanyl-D-alanine + Two disacharide linked murein units, pentapeptide corsslinked tripeptide (A2pm->A2pm) (middle of chain)  (extracellular space)
   Genes: WP_046443573.1

109. Murein polymerizing transglycosylase 2 (three linked units)
   Two linked disacharide pentapeptide murein units (uncrosslinked, middle of chain) + Undecaprenyl-diphospho-N-acetylmuramoyl-(N-acetylglucosamine)-L-ala-D-glu-meso-2,6-diaminopimeloyl-D-ala-D-ala => H+ + Three linked disacharide pentapeptide murein units (uncrosslinked, middle of chain) + Undecaprenyl diphosphate  (extracellular space)
   Genes: WP_046443573.1

110. Murein crosslinking transpeptidase 1A:(A2pm->D-ala) (periplasm)
   Three linked disacharide pentapeptide murein units (uncrosslinked, middle of chain) => 2 D-Alanine + Three disacharide linked murein units (pentapeptide crosslinked tetrapeptide (A2pm->D-ala) tetrapeptide corsslinked tetrapeptide (A2pm->D-ala)) (middle of chain)  (extracellular space)
   Genes: WP_046442425.1 or WP_046443573.1

111. Undecaprenyl-diphosphatase (periplasm)
   H2O + Undecaprenyl diphosphate => H+ + Phosphate + Undecaprenyl phosphate  (extracellular space)
   Genes: WP_046443396.1

112. Undecaprenyl-diphosphatase
   H2O + Undecaprenyl diphosphate => H+ + Phosphate + Undecaprenyl phosphate  (cytosol)
   Genes: WP_046443396.1 or WP_052740521.1

113. Undecaprenol-phosphate galactosephosphotransferase
   2 H+ + Undecaprenyl phosphate + UDPgalactose => UMP + Undecaprenyl diphosphate galactose  (cytosol)